One subsystem of Path2Models BMID000000140642, a genome-scale metabolic model of Rothia dentocariosa (strain ATCC 17931 / CDC X599 / XDIA): 4 reactions and 5 genes.
The model assigns no subsystems; reactions are grouped by the KEGG pathway of their KEGG reaction, so a group may be only a fragment of its pathway. Arrows are two-way because the pipeline did not curate directions.

- 3-oxopropanoate + L-glutamate ⇌ beta-alanine zwitterion + 2-oxoglutarate in the intracellular. beta-alanine:2-oxoglutarate aminotransferase (EC 2.6.1.19, 2.6.1.55), encoded by gabT [HMPREF0733_11936] or MetaCyc_GHPW_1990_MONOMER. KEGG R00908.
- H(+) + diphosphate(3-) + AMP + (R)-pantothenate ⇌ beta-alanine zwitterion + ATP + (R)-pantoate in the intracellular. (R)-Pantoate:beta-alanine ligase (AMP-forming) (EC 6.3.2.1), encoded by panC [HMPREF0733_10707] or MetaCyc_GHPW_722_MONOMER. KEGG R02473.
- 3-oxopropanoate + L-alanine zwitterion ⇌ beta-alanine zwitterion + pyruvate in the intracellular. L-Alanine:3-oxopropanoate aminotransferase (EC 2.6.1.18), encoded by gabT [HMPREF0733_11936]. KEGG R00907.
- H2O + 4-ammoniobutanal + NAD(+) ⇌ 2 H(+) + NADH(2-) + 4-aminobutanoate in the intracellular. 4-aminobutanal:NAD+ 1-oxidoreductase (EC 1.2.1.-, 1.2.1.19, 1.2.1.3), encoded by MetaCyc_GHPW_1991_MONOMER. KEGG R02549.

Genes: gabT, MetaCyc_GHPW_1990_MONOMER, panC, MetaCyc_GHPW_722_MONOMER, MetaCyc_GHPW_1991_MONOMER

Subsystem: beta-Alanine metabolism